PlantCoreMetabolism v1.3.0 (NAMlab/PlantEd): valinedegradationI, valinedegradationII, valinebiosynthesis
Organism: an organism or community that the file does not name
6 reactions.

- VAL + 2-KETOGLUTARATE <-> 2-KETO-ISOVALERATE + GLT in the mitochondrion. BRANCHED-CHAINAMINOTRANSFERVAL-RXN:Branched-chain amino acid aminotransferase (EC 2.6.1.42), no gene assigned.
- VAL + 2-KETOGLUTARATE <-> 2-KETO-ISOVALERATE + GLT in the plastid. BRANCHED-CHAINAMINOTRANSFERVAL-RXN:Branched-chain amino acid aminotransferase (EC 2.6.1.42), no gene assigned.
- VAL + 2-KETOGLUTARATE <-> 2-KETO-ISOVALERATE + GLT in the mitochondrion. BRANCHED-CHAINAMINOTRANSFERVAL-RXN:Branched-chain amino acid aminotransferase (EC 2.6.1.42), no gene assigned.
- VAL + 2-KETOGLUTARATE <-> 2-KETO-ISOVALERATE + GLT in the plastid. BRANCHED-CHAINAMINOTRANSFERVAL-RXN:Branched-chain amino acid aminotransferase (EC 2.6.1.42), no gene assigned.
- VAL + 2-KETOGLUTARATE <-> 2-KETO-ISOVALERATE + GLT in the mitochondrion. BRANCHED-CHAINAMINOTRANSFERVAL-RXN:Branched-chain amino acid aminotransferase (EC 2.6.1.42), no gene assigned.
- VAL + 2-KETOGLUTARATE <-> 2-KETO-ISOVALERATE + GLT in the plastid. BRANCHED-CHAINAMINOTRANSFERVAL-RXN:Branched-chain amino acid aminotransferase (EC 2.6.1.42), no gene assigned.